HepG2 (SysBioChalmers/EnzymeConstrained_humanModels): Beta oxidation of di-unsaturated fatty acids (n-6) (peroxisomal)
Organism: an organism or community that the file does not name
19 reactions and 10 genes.

reaction | equation | compartment | EC | gene rule | PMID
HMR_3301 | linoleoyl-CoA + O2 → H2O2 + trans,cis,cis-2,9,12-octadecatrienoyl-CoA | peroxisome | 1.3.3.6 | ACOX3 or ACOX1 | -
HMR_3302 | H2O + trans,cis,cis-2,9,12-octadecatrienoyl-CoA → (3S)-3-hydroxylinoleoyl-CoA | peroxisome | 4.2.1.17 | EHHADH | -
HMR_3304 | (3S)-3-hydroxylinoleoyl-CoA + NAD+ → 3-oxolinoleoyl-CoA + H+ + NADH | peroxisome | 1.1.1.35, 1.1.1.211 | EHHADH or HSD17B4 | -
HMR_3305 | 3-oxolinoleoyl-CoA + CoA → acetyl-CoA + cis,cis-palmito-7,10-dienoyl-CoA | peroxisome | 2.3.1.16 | ACAA1 or MYO5B | -
HMR_3306 | cis,cis-palmito-7,10-dienoyl-CoA + O2 → H2O2 + trans,cis,cis-2,7,10-hexadecatrienoyl-CoA | peroxisome | 1.3.3.6 | ACOX3 or ACOX1 | -
HMR_3307 | H2O + trans,cis,cis-2,7,10-hexadecatrienoyl-CoA → (3S)-3-hydroxy-cis,cis-palmito-7,10-dienoyl-CoA | peroxisome | 4.2.1.17 | EHHADH | -
HMR_3309 | (3S)-3-hydroxy-cis,cis-palmito-7,10-dienoyl-CoA + NAD+ → 3-oxo-cis,cis-7,10-hexadecadienoyl-CoA + H+ + NADH | peroxisome | 1.1.1.35, 1.1.1.211 | EHHADH or HSD17B4 | -
HMR_3310 | 3-oxo-cis,cis-7,10-hexadecadienoyl-CoA + CoA → acetyl-CoA + cis,cis-myristo-5,8-dienoyl-CoA | peroxisome | 2.3.1.16 | ACAA1 or MYO5B | -
HMR_3311 | cis,cis-myristo-5,8-dienoyl-CoA + O2 → H2O2 + trans-2-cis,cis-5,8-tetradecatrienoyl-CoA | peroxisome | 1.3.3.6 | ACOX3 or ACOX1 | -
HMR_3312 | H2O + trans-2-cis,cis-5,8-tetradecatrienoyl-CoA → 3(S)-hydroxy-(5Z,8Z)-tetradecadienoyl-CoA | peroxisome | 4.2.1.17 | EHHADH | -
HMR_3314 | 3(S)-hydroxy-(5Z,8Z)-tetradecadienoyl-CoA + NAD+ → 3-oxo-cis,cis-5,8-tetradecadienoyl-CoA + H+ + NADH | peroxisome | 1.1.1.35, 1.1.1.211 | EHHADH or HSD17B4 | -
HMR_3315 | 3-oxo-cis,cis-5,8-tetradecadienoyl-CoA + CoA → acetyl-CoA + cis,cis-3,6-dodecadienoyl-CoA | peroxisome | 2.3.1.16 | ACAA1 or MYO5B | -
HMR_3316 | cis,cis-3,6-dodecadienoyl-CoA + O2 → H2O2 + trans,cis-lauro-2,6-dienoyl-CoA | peroxisome | 5.3.3.8 | EHHADH or ECI1 or ECI2 | -
HMR_3317 | H2O + trans,cis-lauro-2,6-dienoyl-CoA → (3S)-3-hydroxydodec-cis-6-enoyl-CoA | peroxisome | 4.2.1.17 | EHHADH | -
HMR_3319 | (3S)-3-hydroxydodec-cis-6-enoyl-CoA + NAD+ → 3-oxolaur-6-cis-enoyl-CoA + H+ + NADH | peroxisome | 1.1.1.35, 1.1.1.211 | EHHADH or HSD17B4 | -
HMR_3320 | 3-oxolaur-6-cis-enoyl-CoA + CoA → 4-cis-decenoyl-CoA + acetyl-CoA | peroxisome | 2.3.1.16 | ACAA1 or MYO5B | -
HMR_3321: Acyl Coenzyme A Oxidase | 4-cis-decenoyl-CoA → 2-trans-4-cis-decadienoyl-CoA + 2 H+ | peroxisome | 1.3.3.6 | ACOX3 or ACOX1 | -
HMR_3322: 2, 4-Dienoyl Coenzyme A Reductase (NADPH) | 2-trans-4-cis-decadienoyl-CoA + NAD+ → H+ + NADH + trans-3-decenoyl-CoA | peroxisome | 1.3.1.34 | DECR1 or DECR2 | -
HMR_3323 | (2E)-decenoyl-CoA ⇌ trans-3-decenoyl-CoA | peroxisome | 5.3.3.8 | EHHADH or ECI1 or ECI2 | -

Genes: ACOX3, ACOX1, EHHADH, HSD17B4, ACAA1, MYO5B, ECI1, ECI2, DECR1, DECR2